Glutamate metabolism in Pseudomonas fluorescens LMG 5329
Subsystem of AGORA2 Pseudomonas fluorescens LMG 5329, a genome-scale metabolic model of Pseudomonas fluorescens LMG 5329, version 2.01. It holds 12 reactions and 17 genes.
Reactions are grouped by the subsystem they have in other AGORA2 strains.

reaction | equation | compartment | EC | gene rule | PMID
GLUR: glutamate racemase | D-Glutamate ⇌ L-glutamate | cytoplasm | 5.1.1.3 | 1324332.3.582.peg | -
ALATA_L: L-Alanine Transaminase | 2-Oxoglutarate + L-alanine ⇌ L-glutamate + Pyruvate | cytoplasm | 2.6.1.2 | - | -
GLNS: Glutamine Synthetase | ATP + L-glutamate + Ammonium → ADP + L-glutamine + H+ + phosphate | cytoplasm | 6.3.1.2 | 1324332.3.52_18.peg | -
GLUN: glutaminase | L-glutamine + H2O → L-glutamate + Ammonium | cytoplasm | 1.4.1.13, 1.4.7.1, 3.5.1.2, 3.5.1.38, 4.3.3.6, 6.3.4.2, 6.3.5.2, 6.3.5.4, 6.3.5.5 | 1324332.3.3065.peg | -
GLUDC: Glutamate Decarboxylase | L-glutamate + H+ → 4-Aminobutanoate + CO2 | cytoplasm | 4.1.1.15 | - | -
ABTA: 4-aminobutyrate transaminase | 4-Aminobutanoate + 2-Oxoglutarate → L-glutamate + Succinic semialdehyde | cytoplasm | 2.6.1.19 | K814_RS16370 or K814_RS16180 | -
GLUDxi: glutamate dehydrogenase (NAD) | L-glutamate + H2O + NAD+ → 2-Oxoglutarate + H+ + NADH + Ammonium | cytoplasm | 1.4.1.4 | 1324332.3.4065_7.peg | -
GLUDy: glutamate dehydrogenase (NADP) | L-glutamate + H2O + NADP+ ⇌ 2-Oxoglutarate + H+ + NADPH + Ammonium | cytoplasm | 1.4.1.4 | 1324332.3.3471_8.peg | -
GLUOX: L-Glutamate:NADP+ oxidoreductase (transaminating) | 2 L-glutamate + NADP+ ⇌ 2-Oxoglutarate + L-glutamine + H+ + NADPH | cytoplasm | 1.4.1.13 | (K814_RS05865 or K814_RS06630 or K814_RS17080 or K814_RS13500 or K814_RS11050 or K814_RS20170) and K814_RS17075 | -
GLUSx: glutamate synthase (NADH2) | 2-Oxoglutarate + L-glutamine + H+ + NADH → 2 L-glutamate + NAD+ | cytoplasm | 1.4.1.13 | 1324332.3.2779_1.peg or 1324332.3.2780_2.peg | -
P5CD: 1-pyrroline-5-carboxylate dehydrogenase | 1-Pyrroline-5-carboxylate + 2 H2O + NAD+ → L-glutamate + H+ + NADH | cytoplasm | 1.5.1.12 | K814_RS23545 | -
PUTA3: 1-pyrroline-5-carboxylate dehydrogenase | L-Glutamate 5-semialdehyde + H2O + NAD+ → L-glutamate + 2 H+ + NADH | cytoplasm | 1.5.1.12 | K814_RS23545 | -